AGORA2 Lactobacillus gasseri 202 4: Nucleotide salvage pathway
Organism: Lactobacillus gasseri 202 4
4 reactions and 9 genes.
Reactions are grouped by the subsystem they have in other AGORA2 strains.

reaction | equation | compartment | EC | gene rule | PMID
ADPT: Adenine Phosphoribosyltransferase | Adenine + 5-Phospho-alpha-D-ribose 1-diphosphate => AMP + Diphosphate | cytoplasm | 2.4.2.7, 2.4.2.8 | WP_003647467.1 or HMPREF0890_RS00775 | -
GUAPRT: Guanine Phosphoribosyltransferase | Guanine + 5-Phospho-alpha-D-ribose 1-diphosphate => GMP + Diphosphate | cytoplasm | 2.4.2.22, 2.4.2.7, 2.4.2.8 | HMPREF0890_RS00140 or HMPREF0890_RS02695 | -
HXPRT: Hypoxanthine Phosphoribosyltransferase (Hypoxanthine) | Hypoxanthine + 5-Phospho-alpha-D-ribose 1-diphosphate => IMP + Diphosphate | cytoplasm | 2.4.2.8 | HMPREF0890_RS00140 or HMPREF0890_RS02695 | -
UPPRT: uracil phosphoribosyltransferase | 5-Phospho-alpha-D-ribose 1-diphosphate + uracil => Diphosphate + UMP | cytoplasm | 2.4.2.9 | (HMPREF0890_RS04275 or WP_003650565.1 or WP_003647066.1 or HMPREF0890_RS04300 or HMPREF0890_RS05755) and (HMPREF0890_RS04275 or HMPREF0890_RS04300) | -